4-aminobutanoate degradation III in an organism or community that the file does not name
Subsystem of ecoli_k12-draft (kshitijtandon/fisabio-gapseq-workshop), a genome-scale metabolic model of an organism or community that the file does not name. It holds 5 reactions and 9 genes.

1. beta-alanine:2-oxoglutarate aminotransferase (rxn00657_c0), EC 2.6.1.19
   2-Oxoglutarate + beta-Alanine <=> L-Glutamate + 3-Oxopropanoate  (cytosol)
   Genes: NP_417148.1
   KEGG R00908; MetaNetX MNXR95862

2. 4-Aminobutanoate:2-oxoglutarate aminotransferase (rxn01204_c0), EC 2.6.1.19
   2-Oxoglutarate + GABA <=> L-Glutamate + 4-Oxobutanoate  (cytosol)
   Genes: NP_417148.1
   KEGG R01648; MetaNetX MNXR95186

3. Succinate-semialdehyde:NAD+ oxidoreductase (rxn00508_c0), EC 1.2.1.24
   H2O + NAD + 4-Oxobutanoate => 2 H+ + NADH + Succinate  (cytosol)
   Genes: NP_414846.1 or NP_415816.1 or NP_415903.4 or NP_415933.1 or NP_415961.1 or NP_416042.2 or NP_417147.1 or NP_418045.4
   KEGG R00713; MetaNetX MNXR104540

4. Succinate-semialdehyde:NADP+ oxidoreductase (rxn00509_c0), EC 1.2.1.79
   H2O + NADP + 4-Oxobutanoate => 2 H+ + NADPH + Succinate  (cytosol)
   Genes: NP_414846.1 or NP_415816.1 or NP_415903.4 or NP_415933.1 or NP_415961.1 or NP_416042.2 or NP_417147.1 or NP_418045.4
   KEGG R00714; MetaNetX MNXR104541

5. 4-hydroxybutanoate:NADP+ oxidoreductase (rxn38971_c0), EC 1.2.1.16
   H+ + NADPH + 4-Oxobutanoate => NADP + 4-Hydroxybutanoate  (cytosol)
   Genes: NP_414846.1 or NP_415816.1 or NP_415903.4 or NP_415933.1 or NP_415961.1 or NP_416042.2 or NP_417147.1